Model Exported from COBRA Toolbox (hongzhonglu/yeast_GEM_multi_omics_analysis): Citrate cycle (TCA cycle)
Organism: Saccharomyces cerevisiae S288C
17 reactions and 23 genes.

1. citrate to cis-aconitate(3-), cytoplasmic
   citrate <=> cis-aconitate + H2O  (cytoplasm)
   Genes: ACO1

2. cis-aconitate(3-) to isocitrate
   cis-aconitate + H2O <=> isocitrate  (cytoplasm)
   Genes: ACO1

3. fumarase, cytoplasmic
   fumarate + H2O <=> (S)-malate  (cytoplasm)
   Genes: FUM1

4. malate dehydrogenase, cytoplasmic
   (S)-malate + NAD <=> H+ + NADH + oxaloacetate  (cytoplasm)
   Genes: MDH2

5. malate dehydrogenase, peroxisomal
   (S)-malate + NAD <=> H+ + NADH + oxaloacetate  (cytoplasm)
   Genes: MDH3

6. cis-aconitate(3-) to isocitrate
   cis-aconitate + H2O <=> isocitrate  (cytoplasm)
   Genes: ACO1

7. isocitrate dehydrogenase (NAD+)
   isocitrate + NAD => 2-oxoglutarate + carbon dioxide + NADH  (cytoplasm)
   Genes: IDH1 and IDH2

8. oxoglutarate dehydrogenase (lipoamide)
   2-oxoglutarate + H+ + lipoamide => carbon dioxide + S(8)-succinyldihydrolipoamide  (cytoplasm)
   Genes: (KGD2 and LPD1 and KGD1 and KGD4) or (KGD2 and LPD1 and KGD1)

9. oxoglutarate dehydrogenase (dihydrolipoamide S-succinyltransferase)
   coenzyme A + S(8)-succinyldihydrolipoamide => dihydrolipoamide + succinyl-CoA  (cytoplasm)
   Genes: (KGD2 and LPD1 and KGD1 and KGD4) or (KGD2 and LPD1 and KGD1)

10. succinate-CoA ligase (ADP-forming)
   ADP + phosphate + succinyl-CoA => ATP + coenzyme A + succinate  (cytoplasm)
   Genes: LSC2 and LSC1

11. fumarate reductase
   FADH2 + fumarate <=> FAD + H+ + succinate  (cytoplasm)
   Genes: FRD1
   Note: model.S(606,350) curated (PR #222)

12. succinate dehydrogenase (ubiquinone-6)
   succinate + ubiquinone-6 <=> fumarate + ubiquinol-6  (cytoplasm)
   Genes: (SDH4 and SDH9 and SDH3 and SDH2) or (SDH4 and SDH3 and SDH1 and SDH2) or (SHH4 and SDH9 and SDH3 and SDH2)

13. fumarase
   fumarate + H2O <=> (S)-malate  (cytoplasm)
   Genes: FUM1

14. malate dehydrogenase
   (S)-malate + NAD <=> H+ + NADH + oxaloacetate  (cytoplasm)
   Genes: MDH1

15. citrate synthase
   acetyl-CoA + H2O + oxaloacetate => citrate + coenzyme A + H+  (cytoplasm)
   Genes: CIT1 or CIT3

16. citrate to cis-aconitate(3-)
   citrate <=> cis-aconitate + H2O  (cytoplasm)
   Genes: ACO1

17. isocitrate dehydrogenase
   isocitrate + NADP(+) => 2-oxoglutarate + carbon dioxide + NADPH  (cytoplasm)
   Genes: IDP1

Genes: ACO1, CIT1, CIT3, FUM1, FRD1, IDH1, IDH2, MDH1, MDH2, MDH3, KGD2, LPD1, KGD1, KGD4, SDH4, SDH9, SDH3, SDH2, SDH1, SHH4, LSC2, LSC1, IDP1